Organism: Rattus norvegicus
Category: Metabolite Pathway / Metabolic

## Summary
A triglyceride (TG, triacylglycerol, TAG, or triacylglyceride) is an ester derived from glycerol and three fatty acids. Triglycerides are the main constituents of body fat in humans and other animals, as well as vegetable fat. They are also present in the blood to enable the bidirectional transference of adipose fat and blood glucose from the liver, and are a major component of human skin oils (Wikipedia). De novo biosynthesis of triglycerides is also known as the phosphatidic acid pathway, and it is mainly associated with the liver and adipose tissue. All membrane-localized enzymes are coloured dark green in the image. First, dihydroxyacetone phosphate (or glycerone phosphate) from glycolysis is used by the cytosolic enzyme glycerol-3-phosphate dehydrogenase [NAD(+)] to synthesize sn-glycerol 3-phosphate. Second, the mitochondrial outer membrane enzyme glycerol-3-phosphate acyltransferase esterifies an acyl-group to the sn-1 position of sn-glycerol 3-phosphate to form 1-acyl-sn-glycerol 3-phosphate (lysophosphatidic acid or LPA). The next three steps are localized to the endoplasmic reticulum membrane. The enzyme 1-acyl-sn-glycerol-3-phosphate acyltransferase converts LPA into phosphatidic acid (1,2-diacyl-sn-glycerol 3-phosphate) by esterifying an acyl-group to the sn-2 position of the glycerol backbone. Next, magnesium-dependent phosphatidate phosphatase catalyzes the conversion of phosphatidic acid into diacylglycerol. Last, the enzyme diacylglycerol O-acyltransferase synthesizes triacylglycerol from diacylglycerol and a fatty acyl-CoA.

## Proteins
Glycerol-3-phosphate dehydrogenase [NAD(+)] (Gpd1l, D3ZAP9); Glycerol-3-phosphate acyltransferase 2, mitochondrial (Gpat2, D3ZI76); 1-acylglycerol-3-phosphate O-acyltransferase 1; Lipin 2; Diacylglycerol O-acyltransferase 1 (Dgat1, Q9ERM3)

## Metabolites
Coenzyme A; DG(20:1(11Z)/20:3(5Z,8Z,11Z)/0:0); Dihomo-gamma-Linolenoyl-CoA; Dihydroxyacetone phosphate; Glycerol 3-phosphate; Gondoyl-CoA; Hydrogen Ion; LPA(20:1(11Z)/0:0); Meadoyl-CoA; NAD; NADH; PA(20:1(11Z)/20:3(5Z,8Z,11Z)); Phosphate; TG(20:1(11Z)/20:3(5Z,8Z,11Z)/20:3(8Z,11Z,14Z)); Water

## Steps
1. NADH + Dihydroxyacetone phosphate + Hydrogen Ion => NAD + Glycerol 3-phosphate; catalyst: Glycerol-3-phosphate dehydrogenase [NAD(+)], cytoplasmic (Gpd1l)
2. Gondoyl-CoA + Glycerol 3-phosphate => Coenzyme A + LPA(20:1(11Z)/0:0); catalyst: Glycerol-3-phosphate acyltransferase 2, mitochondrial (Gpat2)
3. Transport: LPA(20:1(11Z)/0:0) [Mitochondrial Outer Membrane] => LPA(20:1(11Z)/0:0) [Endoplasmic Reticulum Membrane]
4. LPA(20:1(11Z)/0:0) + Meadoyl-CoA => Coenzyme A + PA(20:1(11Z)/20:3(5Z,8Z,11Z)); catalyst: 1-acylglycerol-3-phosphate O-acyltransferase 1
5. Water + PA(20:1(11Z)/20:3(5Z,8Z,11Z)) => DG(20:1(11Z)/20:3(5Z,8Z,11Z)/0:0) + Phosphate; catalyst: Lipin 2
6. DG(20:1(11Z)/20:3(5Z,8Z,11Z)/0:0) + Dihomo-gamma-Linolenoyl-CoA => Coenzyme A + TG(20:1(11Z)/20:3(5Z,8Z,11Z)/20:3(8Z,11Z,14Z)); catalyst: Diacylglycerol O-acyltransferase (Dgat1)

## Linked pathways
Glycolysis via Dihydroxyacetone phosphate

## References
PMID 15057822, PMID 22673903

Pathway: De Novo Triacylglycerol Biosynthesis TG(20:1(11Z)/20:3(5Z,8Z,11Z)/20:3(8Z,11Z,14Z)) (SMP0091641, PW092662)